Degradation of flavonoids - Halomonas sp. SF2003
KEGG pathway haf00946
Organism: Halomonas sp. SF2003 (Prokaryotes > Bacteria > other Gammaproteobacteria > Halomonas)
Projected from a reference pathway through KEGG orthologs, so not all of it need apply to this organism.
Class: Metabolism > Biosynthesis of other secondary metabolites

Reactions:
  Daidzin => Daidzein. Daidzin + H2O <=> Daidzein + beta-D-Glucose (R13051, EC 3.2.1.21). Catalysed by beta-glucosidase: C8233_01610.
  Genistin => Genistein. Genistin + H2O <=> Genistein + beta-D-Glucose (R13052, EC 3.2.1.21). Catalysed by beta-glucosidase: C8233_01610.
  Isoquercitrin => Quercetin. Isoquercitrin + H2O <=> Quercetin + beta-D-Glucose (R13065, EC 3.2.1.21). Catalysed by beta-glucosidase: C8233_01610.
  Naringenin 7-O-beta-D-glucoside => Naringenin. Naringenin 7-O-beta-D-glucoside + H2O <=> Naringenin + beta-D-Glucose (R13081, EC 3.2.1.21). Catalysed by beta-glucosidase: C8233_01610.
